HepG2 (SysBioChalmers/EnzymeConstrained_humanModels): Ascorbate and aldarate metabolism
Organism: an organism or community that the file does not name
15 reactions and 9 genes.

reaction | equation | compartment | EC | gene rule | PMID
HMR_6405 | H2O + lipoyllysine ⇌ lipoic acid + lysine | cytosol | 3.1.1.13 | LIPA or CEL | -
HMR_6394 | ascorbate + lipoic acid ⇌ dehydroascorbic acid + dihydrolipoate | cytosol | 1.8.5.- | - | -
HMR_6393 | dehydroascorbic acid + H2O ⇌ hydroxide + monodehydroascorbate | cytosol | - | - | -
HMR_6396 | dehydroascorbic acid + H+ + NADPH → ascorbate + NADP+ | cytosol | - | GLRX2 or GLRX | -
HMR_8619 | ascorbate + 2 H+ + 2 O2- → dehydroascorbic acid + 2 H2O2 | cytosol | - | - | -
HMR_8620 | dehydroascorbic acid + 2 GSH → ascorbate + GSSG | cytosol | - | - | -
HMR_8621 | dehydroascorbic acid + H2O → 2,3-diketo-L-gulonate | cytosol | - | - | -
HMR_8622 | 2,3-diketo-L-gulonate + H2O → CO2 + L-lyxonate | cytosol | - | - | -
HMR_8623 | 2,3-diketo-L-gulonate + H2O → CO2 + L-xylonate | cytosol | - | - | -
HMR_8624 | 2,3-diketo-L-gulonate + H2O2 → oxalate + threonate | cytosol | - | - | -
HMR_8625 | 2,3-diketo-L-gulonate + H2O → L-erythrulose + oxalate | cytosol | - | - | -
HMR_8345 | D-glucurono-6,3-lactone + H2O ⇌ glucuronate | endoplasmic reticulum | - | - | -
HMR_8346 | H2O + L-gulono-1,4-lactone ⇌ L-gulonate | endoplasmic reticulum | - | - | -
HMR_8348 | D-glucurono-6,3-lactone + H+ + NADPH ⇌ L-gulono-1,4-lactone + NADP+ | cytosol | - | - | -
HMR_8349 | D-glucurono-6,3-lactone + 2 H2O + NAD+ → D-glucarate + H+ + NADH | cytosol | 1.2.1.3 | ALDH3A2 or ALDH2 or ALDH1B1 or ALDH9A1 or ALDH7A1 | -